Skeletal Muscle ['T3(81385)'] (ACabbia/tissueModels-distance), a genome-scale metabolic model of an organism or community that the file does not name: subsystems with one or two reactions
The model file names no subsystems; reactions are grouped by the subsystem or pathway that their identifiers have in BiGG, VMH, KEGG or MetaCyc, so a group may be only a fragment of its pathway.

- 2 acetyl-CoA(4-) <-> acetoacetyl-CoA(4-) + coenzyme A(4-) in the cytoplasm. acetyl-CoA C-acetyltransferase (EC 2.3.1.9), encoded by HGNC:94.
- acetyl-CoA(4-) + ATP(4-) + hydrogencarbonate -> ADP(3-) + proton + malonyl-CoA(5-) + hydrogenphosphate in the cytoplasm. acetyl-CoA carboxylase (EC 6.4.1.2), encoded by HGNC:84 or HGNC:84 or (HGNC:84 and HGNC:85) or (HGNC:84 and HGNC:85) or HGNC:84 or (HGNC:85 and HGNC:84) or (HGNC:84 and HGNC:85) or HGNC:84 or (HGNC:84 and HGNC:85) or HGNC:84.
Subsystem: Membrane Lipid Metabolism

- aldehydo-N-acetyl-D-glucosamine + ATP(4-) -> N-acetyl-D-glucosamine 6-phosphate(2-) + ADP(3-) + proton in the cytoplasm. N-acetylglucosamine kinase (EC 2.7.1.59), encoded by HGNC:17174.
Subsystem: Murein Recycling

- N-acetyl-D-glucosamine 6-phosphate(2-) <-> 2-acetamido-2-deoxy-D-glucopyranose 1-phosphate in the cytoplasm. phosphoacetylglucosamine mutase (EC 5.4.2.3), encoded by HGNC:8907.
- UDP-N-acetyl-alpha-D-glucosamine(2-) <-> UDP-N-acetyl-D-galactosamine(2-) in the cytoplasm. UDP-N-acetylglucosamine 4-epimerase (EC 5.1.3.2, 5.1.3.7), encoded by HGNC:4116.
Subsystem: Aminosugars metabolism

- FMN(3-) + water -> hydrogenphosphate + riboflavin in the cytoplasm. acid phosphatase (FMN), encoded by HGNC:122 or HGNC:124 or HGNC:125 or HGNC:29609.
Subsystem: Vitamin B2 metabolism

- 5 proton + 3 NADPH(4-) + 3 dioxygen + ferroheme b -> biliverdin(2-) + carbon monoxide + iron(2+) + 3 water + 3 NADP(3-) in the cytoplasm. Heme oxygenase 1 (EC 1.14.99.3), encoded by HGNC:5013 or HGNC:5014.
- biliverdin(2-) + proton + NADPH(4-) -> bilirubin(2-) + NADP(3-) in the cytoplasm. Nad(p)h biliverdin reductase (EC 1.3.1.24), encoded by HGNC:1062 or HGNC:1063.
Subsystem: Heme Degradation

- ATP(4-) + ammonium + UTP(4-) -> ADP(3-) + CTP(4-) + 2 proton + hydrogenphosphate in the cytoplasm. CTP synthase (NH3) (EC 6.3.4.2), encoded by HGNC:2519 or HGNC:2520.
Subsystem: Nucleotide Metabolism

- L-cysteine + dioxygen -> 3-sulfino-L-alanine(1-) + 2 proton in the cytoplasm. cysteine oxidase (EC 1.13.11.20), encoded by HGNC:1795.
- sodium(1+) [cytoplasm] + taurine [cytoplasm] <-> sodium(1+) [peroxisome] + taurine [peroxisome]. taurine transport (sodium symport) (cytosol to peroxisome), encoded by HGNC:11052.
Subsystem: Taurine and hypotaurine metabolism

- dehydroascorbide(1-) + proton + NADPH(4-) -> L-ascorbate + NADP(3-) in the cytoplasm. dehydroascorbate reductase, encoded by HGNC:16065 or HGNC:4330 or HGNC:13312.
- dehydroascorbide(1-) + 2 glutathionate(1-) -> L-ascorbate + glutathione disulfide(2-) in the cytoplasm. Glutathione dehydrogenase (dehydroascorbate reductase) (EC 1.8.5.1), encoded by HGNC:4330 or HGNC:16065 or HGNC:16065.
Subsystem: Ascorbate and aldarate metabolism

- 4a-hydroxytetrahydrobiopterin -> 6,7-dihydrobiopterin + water in the cytoplasm. Tetrahydrobiopterin-4a-carbinolamine dehydratase, encoded by HGNC:8646.
- 6,7-dihydrobiopterin + proton + NADH(2-) -> NAD(1-) + 5,6,7,8-tetrahydrobiopterin in the cytoplasm. 6,7-dihydropteridine reductase (EC 1.5.1.34), encoded by HGNC:9752.
Subsystem: Tetrahydrobiopterin

- 2-trans,6-trans-farnesyl diphosphate(3-) + 7 isopentenyl diphosphate(3-) -> all trans Decaprenyl diphosphate + 7 diphosphate(3-) in the cytoplasm. decaprenyl synthase (EC 2.5.1.91), no gene assigned.
Subsystem: Polyprenyl Metabolism

- formate + NAD(1-) -> carbon dioxide + NADH(2-) in the cytoplasm. formate dehydrogenase (EC 1.2.1.2), encoded by HGNC:3978.
Subsystem: Methane metabolism

- L-glutamic 5-semialdehyde -> 1-pyrroline-5-carboxylate + water + proton in the mitochondrion. L-glutamate 5-semialdehyde dehydratase, reversible, mitochondrial, no gene assigned.
Subsystem: Proline Metabolism

- glyoxylate + proton + NADPH(4-) -> glycolate + NADP(3-) in the cytoplasm. Glycolate dehydrogenase (NADP) (EC 1.1.1.79), encoded by HGNC:4570.
Subsystem: Glyoxylate Metabolism

- carbon dioxide + water <-> proton + hydrogencarbonate in the cytoplasm. carboxylic acid dissociation, encoded by HGNC:1368 or HGNC:1371 or HGNC:1372 or HGNC:1373 or HGNC:1374 or HGNC:1375 or HGNC:1380 or HGNC:1381 or HGNC:1383 or HGNC:14914.
Subsystem: Nitrogen metabolism

- coenzyme A(4-) + GTP(4-) + itaconate(2-) <-> GDP(3-) + itaconyl-CoA(5-) + hydrogenphosphate in the mitochondrion. Itaconate--CoA ligase (GDP-forming), mitochondrial (EC 6.2.1.4), encoded by HGNC:11449 and HGNC:11450.
- ATP(4-) + coenzyme A(4-) + itaconate(2-) <-> ADP(3-) + itaconyl-CoA(5-) + hydrogenphosphate in the mitochondrion. Itaconate--CoA ligase (ADP-forming), mitochondrial (EC 6.2.1.5), encoded by HGNC:11448 and HGNC:11449.
Subsystem: C5-Branched dibasic acid metabolism

- (S)-malate(2-) + NADP(3-) -> carbon dioxide + NADPH(4-) + pyruvate in the cytoplasm. malic enzyme (NADP) (EC 1.1.1.40), encoded by HGNC:6983.
- water + diphosphate(3-) -> proton + 2 hydrogenphosphate in the cytoplasm. inorganic diphosphatase (EC 3.6.1.1), encoded by HGNC:30042 or HGNC:9226.
Subsystem: Anaplerotic Reactions

- 5-methyltetrahydrofolate(2-) + L-homocysteine -> proton + L-methionine + (6S)-5,6,7,8-tetrahydrofolate(2-) in the cytoplasm. methionine synthase (EC 2.1.1.13), encoded by HGNC:7468.
- ATP(4-) + water + L-methionine -> S-adenosyl-L-methionine + hydrogenphosphate + diphosphate(3-) in the cytoplasm. methionine adenosyltransferase (EC 2.5.1.6), encoded by HGNC:6903 or (HGNC:6904 and HGNC:6905).
Subsystem: Methionine Metabolism

- dioxygen + L-phenylalanine + 5,6,7,8-tetrahydrobiopterin -> 4a-hydroxytetrahydrobiopterin + L-tyrosine in the cytoplasm. L-Phenylalanine,tetrahydrobiopterin:oxygen oxidoreductase (4-hydroxylating), encoded by HGNC:8582.
Subsystem: Tyr, Phe, Trp Biosynthesis

- (R)-4'-phosphonatopantothenate(3-) + ATP(4-) + L-cysteine -> N-[(R)-4-phosphonatopantothenoyl]-L-cysteinate(3-) + AMP(2-) + proton + diphosphate(3-) in the cytoplasm. phosphopantothenate-cysteine ligase (EC 6.3.2, 6.3.2.5), encoded by HGNC:25686.
Subsystem: CoA Biosynthesis

- hydrogen peroxide + methanol -> formaldehyde + 2 water in the cytoplasm. Peroxidase (multiple substrates) (EC 1.11.1.21, 1.11.1.6, 1.11.1.7), encoded by HGNC:16753 or HGNC:3423.
Subsystem: Redox Metabolism

- cholesta-5,7-dien-3beta-ol <-> Previtamin D3 in the cytoplasm. Previtamin D3 formation, no gene assigned.
- Previtamin D3 <-> calciol in the cytoplasm. Vitamin D3 formation, no gene assigned.
Subsystem: Vitamin D

- calcidiol + proton + NADPH(4-) + dioxygen -> (24R)-24,25-dihydroxycalciol + water + NADP(3-) in the cytoplasm. RE2240 (EC 1.14.13.126), no gene assigned.
- calcidiol + proton + NADPH(4-) + dioxygen -> calcitriol + water + NADP(3-) in the cytoplasm. 1-alpha hydroxylation of 25-hydroxy vitamin D, encoded by HGNC:2606.
Subsystem: VITAMIN D METABOLISM

- vernolic acid + water <-> 12,13-hydroxyoctadec-9(Z)-enoate in the endoplasmic reticulum. RE3258, encoded by HGNC:3401.
- 9(10)-EpOME + water <-> 9,10-hydroxyoctadec-12(Z)-enoate in the endoplasmic reticulum. RE3259 (EC 3.3.2.-), encoded by HGNC:3401.
Subsystem: LINOLEATE METABOLISM

- water + Leucylleucine <-> 2 L-leucine in the cytoplasm. hydrolysis of Leucylleucine in the small intestine for cellular uptake (EC 3.4.13), encoded by HGNC:18449.
Subsystem: Alternate Carbon and Nitrogen source, Dipeptide Metabolism

- 4 iron(2+) + 4 proton + dioxygen -> 4 iron(3+) + 2 water in the cytoplasm. ferroxidase (EC 1.16.3.1), encoded by HGNC:4866.
Subsystem: Porphyrin and chlorophyll metabolism

- hydrogenphosphate [cytoplasm] <-> hydrogenphosphate [peroxisome]. Phosphate transporter, peroxisome, no gene assigned.
Subsystem: Transport, Glycosomal

- proton [cytoplasm] + pyruvate [cytoplasm] <-> proton [peroxisome] + pyruvate [peroxisome]. pyruvate peroxisomal transport via proton symport, encoded by HGNC:10922 or HGNC:10928.
Subsystem: D-Alanine metabolism